De Novo Triacylglycerol Biosynthesis TG(24:1(15Z)/20:5(5Z,8Z,11Z,14Z,17Z)/20:5(5Z,8Z,11Z,14Z,17Z)) (SMP0024099, PW024974)

Organism: Homo sapiens
Category: Metabolic

Summary
A triglyceride (TG, triacylglycerol, TAG, or triacylglyceride) is an ester derived from glycerol and three fatty acids. Triglycerides are the main constituents of body fat in humans and other animals, as well as vegetable fat. They are also present in the blood to enable the bidirectional transference of adipose fat and blood glucose from the liver, and are a major component of human skin oils. (Wikipedia) De novo biosynthesis of triglycerides is also known as the phosphatidic acid pathway, and it is mainly associated with the liver and adipose tissue. All membrane-localized enzymes are coloured dark green in the image. First, dihydroxyacetone phosphate (or glycerone phosphate) from glycolysis is used by the cytosolic enzyme glycerol-3-phosphate dehydrogenase [NAD(+)] to synthesize sn-glycerol 3-phosphate. Second, the mitochondrial outer membrane enzyme glycerol-3-phosphate acyltransferase esterifies an acyl-group to the sn-1 position of sn-glycerol 3-phosphate to form 1-acyl-sn-glycerol 3-phosphate (lysophosphatidic acid or LPA). The next three steps are localized to the endoplasmic reticulum membrane. The enzyme 1-acyl-sn-glycerol-3-phosphate acyltransferase converts LPA into phosphatidic acid (1,2-diacyl-sn-glycerol 3-phosphate) by esterifying an acyl-group to the sn-2 position of the glycerol backbone. Next, magnesium-dependent phosphatidate phosphatase catalyzes the conversion of phosphatidic acid into diacylglycerol. Last, the enzyme diacylglycerol O-acyltransferase synthesizes triacylglycerol from diacylglycerol and a fatty acyl-CoA.

Steps
1. NADH + Dihydroxyacetone phosphate + Hydrogen Ion => NAD + Glycerol 3-phosphate; catalysed by Glycerol-3-phosphate dehydrogenase [NAD(+)], cytoplasmic (GPD1)
2. Nervonoyl-CoA + Glycerol 3-phosphate => Coenzyme A + LPA(24:1(15Z)/0:0); catalysed by Glycerol-3-phosphate acyltransferase 1, mitochondrial (GPAM)
3. Eicosapentaenoyl-CoA + LPA(24:1(15Z)/0:0) => Coenzyme A + PA(24:1(15Z)/20:5(5Z,8Z,11Z,14Z,17Z)); catalysed by 1-acyl-sn-glycerol-3-phosphate acyltransferase alpha (AGPAT1)
4. Water + PA(24:1(15Z)/20:5(5Z,8Z,11Z,14Z,17Z)) => DG(24:1(15Z)/20:5(5Z,8Z,11Z,14Z,17Z)/0:0) + Phosphate; catalysed by Phosphatidate phosphatase LPIN1 (LPIN1)
5. Eicosapentaenoyl-CoA + DG(24:1(15Z)/20:5(5Z,8Z,11Z,14Z,17Z)/0:0) => Coenzyme A + TG(24:1(15Z)/20:5(5Z,8Z,11Z,14Z,17Z)/20:5(5Z,8Z,11Z,14Z,17Z)); catalysed by Diacylglycerol O-acyltransferase 1 (DGAT1)

Linked pathways
Glycolysis via Dihydroxyacetone phosphate

Proteins
Glycerol-3-phosphate acyltransferase 1, mitochondrial (GPAM, Q9HCL2); Glycerol-3-phosphate dehydrogenase [NAD(+)], cytoplasmic (GPD1, P21695); 1-acyl-sn-glycerol-3-phosphate acyltransferase alpha (AGPAT1, Q99943); Diacylglycerol O-acyltransferase 1 (DGAT1, O75907); Phosphatidate phosphatase LPIN1 (LPIN1, Q14693)

Metabolites
Coenzyme A; DG(24:1(15Z)/20:5(5Z,8Z,11Z,14Z,17Z)/0:0); Dihydroxyacetone phosphate; Eicosapentaenoyl-CoA; Glycerol 3-phosphate; Hydrogen Ion; LPA(24:1(15Z)/0:0); NAD; NADH; Nervonoyl-CoA; PA(24:1(15Z)/20:5(5Z,8Z,11Z,14Z,17Z)); Phosphate; TG(24:1(15Z)/20:5(5Z,8Z,11Z,14Z,17Z)/20:5(5Z,8Z,11Z,14Z,17Z)); Water

References
PMID 18238778, PMID 21873652, PMID 16214399, PMID 8944226, PMID 24549054, PMID 7772607, PMID 14702039, PMID 17974005